# Propanoate metabolism - Buchnera aphidicola USDA (Myzus persicae)
KEGG pathway bapu00640
Organism: Buchnera aphidicola USDA (Myzus persicae) (Prokaryotes > Bacteria > Enterobacteria > Buchnera)
Derived from the reference map by orthology, which does not show that the pathway is active here.
Class: Metabolism > Carbohydrate metabolism

Reactions:
Propanoyl phosphate <=> Propanoyl-CoA. Propanoyl-CoA + Orthophosphate <=> Propanoyl phosphate + CoA (R00921, EC 2.3.1.8). Catalysed by phosphate acetyltransferase: pta (BUMPUSDA_CDS00418).
Enzyme N6-(dihydrolipoyl)lysine => Enzyme N6-(lipoyl)lysine. Enzyme N6-(dihydrolipoyl)lysine + NAD+ <=> Enzyme N6-(lipoyl)lysine + NADH + H+ (R07618, EC 1.8.1.4). Catalysed by dihydrolipoyl dehydrogenase: lpda (BUMPUSDA_CDS00387).
Propanoate <=> Propanoyl phosphate. ATP + Propanoate <=> ADP + Propanoyl phosphate (R01353, EC 2.7.2.1). Catalysed by acetate kinase: acka (BUMPUSDA_CDS00419).
